A KEGG organism pathway
Organism: Rhodoferax sp. BAB1 (Prokaryotes > Bacteria > Betaproteobacteria > Rhodoferax)
Derived from the reference map by orthology, which does not show that the pathway is active here.
Only part of this genome's gene assignments is listed here.

Genes:
- rpoA (HTY51_14730): DNA-directed RNA polymerase subunit alpha [K03040; EC 2.7.7.6]
- rpoB (HTY51_18020): DNA-directed RNA polymerase subunit beta [K03043; EC 2.7.7.6]
- rpoC (HTY51_18025): DNA-directed RNA polymerase subunit beta' [K03046; EC 2.7.7.6]

The pathway described above: RNA polymerase - Rhodoferax sp. BAB1
KEGG pathway rhob03020
Class: Genetic Information Processing > Transcription
